One subsystem of filtered-Reactions.tbl (DriesClose/Validation-PaRMMoSaHN), a genome-scale metabolic model of an organism or community that the file does not name: 11 reactions and 9 genes.

1. 1-(5-phospho-D-ribosyl)-ATP:diphosphate phospho-alpha-D-ribosyl-transferase, EC 2.4.2.17
   ATP + PRPP => PPi + H+ + Phosphoribosyl-ATP  (cytosol)
   Genes: MAHDIM_06810

2. Phosphoribosyl-ATP pyrophosphohydrolase, EC 3.6.1.31
   H2O + Phosphoribosyl-ATP => PPi + 2 H+ + Phosphoribosyl-AMP  (cytosol)
   Genes: MAHDIM_06850

3. 1-(5-phospho-D-ribosyl)-AMP 1,6-hydrolase, EC 3.5.4.19
   H2O + Phosphoribosyl-AMP <=> phosphoribosylformiminoaicar-phosphate  (cytosol)
   Genes: MAHDIM_06850

4. N-(5'-Phospho-D-ribosylformimino)-5-amino-1- (5''-phospho-D-ribosyl)-4-imidazolecarboxamide ketol-isomerase, EC 5.3.1.16
   H+ + phosphoribosylformiminoaicar-phosphate <=> phosphoribulosylformimino-AICAR-phosphate  (cytosol)
   Genes: MAHDIM_06840

5. Imidazole-glycerol-3-phosphate synthase, EC 4.3.2.10
   2 H+ + L-Glutamate + D-erythro-imidazol-glycerol-phosphate + AICAR <=> L-Glutamine + phosphoribulosylformimino-AICAR-phosphate  (cytosol)
   Genes: MAHDIM_06835 and (MAHDIM_06840 or MAHDIM_06845)

6. L-Histidinol-phosphate phosphohydrolase, EC 3.1.3.15
   H2O + L-histidinol-phosphate => Phosphate + L-Histidinol  (cytosol)
   Genes: MAHDIM_06855

7. L-Histidinol:NAD+ oxidoreductase, EC 1.1.1.23
   H2O + 2 NAD + L-Histidinol => 3 H+ + 2 NADH + L-Histidine  (cytosol)
   Genes: MAHDIM_06815

8. L-Histidinol:NAD+ oxidoreductase, EC 1.1.1.23
   NAD + L-Histidinol <=> H+ + NADH + L-Histidinal  (cytosol)
   Genes: MAHDIM_06815

9. L-Histidinal:NAD+ oxidoreductase, EC 1.1.1.23
   H2O + NAD + L-Histidinal => 2 H+ + NADH + L-Histidine  (cytosol)
   Genes: MAHDIM_06815

10. 5-Amino-2-oxopentanoate:2-oxoglutarate aminotransferase, EC 2.6.1.9
   2-Oxoglutarate + L-histidinol-phosphate <=> L-Glutamate + imidazole acetol-phosphate  (cytosol)
   Genes: MAHDIM_06800

11. D-erythro-1-(Imidazol-4-yl)glycerol 3-phosphate hydro-lyase, EC 4.2.1.19
   D-erythro-imidazol-glycerol-phosphate => H2O + imidazole acetol-phosphate  (cytosol)
   Genes: MAHDIM_06825

Subsystem: L-histidine biosynthesis